purine deoxyribonucleosides degradation II in an organism or community that the file does not name
Subsystem of filtered-Reactions.tbl (DriesClose/Validation-PaRMMoSaHN), a genome-scale metabolic model of an organism or community that the file does not name. It holds 13 reactions and 3 genes.

reaction | equation | compartment | EC | gene rule | PMID
Adenosine aminohydrolase | H2O + H+ + Adenosine -> NH3 + Inosine | cytosol | 3.5.4.4 | MAHDIM_02080 | -
inosine:phosphate alpha-D-ribosyltransferase | Phosphate + Inosine <-> Ribose 1-phosphate + HYXN | cytosol | 2.4.2.1 | MAHDIM_05750 | -
Deoxyinosine:orthophosphate ribosyltransferase | Phosphate + Deoxyinosine <-> HYXN + deoxyribose-1-phosphate | cytosol | 2.4.2.2, 2.4.2.4 | MAHDIM_05750 or MAHDIM_07850 | -
Deoxyguanosine:orthophosphate ribosyltransferase | Phosphate + Deoxyguanosine <-> Guanine + deoxyribose-1-phosphate | cytosol | 2.4.2.2, 2.4.2.4 | MAHDIM_05750 or MAHDIM_07850 | -
guanosine:phosphate alpha-D-ribosyltransferase | Phosphate + Guanosine <-> Ribose 1-phosphate + Guanine | cytosol | 2.4.2.1 | MAHDIM_05750 | -
Adenosine:phosphate alpha-D-ribosyltransferase | Phosphate + Adenosine <-> Adenine + Ribose 1-phosphate | cytosol | 2.4.2.1 | MAHDIM_05750 | -
Deoxyadenosine:orthophosphate ribosyltransferase | Phosphate + Deoxyadenosine <-> Adenine + deoxyribose-1-phosphate | cytosol | 2.4.2.1 | MAHDIM_05750 | -
deoxyuridine:orthophosphate 2-deoxy-D-ribosyltransferase | Phosphate + Deoxyuridine <-> Uracil + deoxyribose-1-phosphate | cytosol | 2.4.2.2, 2.4.2.4 | MAHDIM_05750 or MAHDIM_07850 | -
purine-nucleoside:phosphate ribosyltransferase | Phosphate + Nebularine <-> Ribose 1-phosphate + Purine | cytosol | 2.4.2.1 | MAHDIM_05750 | -
N-Ribosylnicotinamide:orthophosphate ribosyltransferase | Phosphate + N-Ribosylnicotinamide -> H+ + Ribose 1-phosphate + Nicotinamide | cytosol | 2.4.2.1 | MAHDIM_05750 | -
Nicotinate D-ribonucleoside:orthophosphate ribosyltransferase | Phosphate + Nicotinate D-ribonucleoside -> H+ + Ribose 1-phosphate + Niacin | cytosol | 2.4.2.1 | MAHDIM_05750 | -
Xanthosine:orthophosphate ribosyltransferase | Phosphate + Xanthosine -> Ribose 1-phosphate + XAN | cytosol | 2.4.2.1 | MAHDIM_05750 | -
Deoxyadenosine aminohydrolase | H2O + H+ + Deoxyadenosine -> NH3 + Deoxyinosine | cytosol | 3.5.4.4 | MAHDIM_02080 | -

Genes: MAHDIM_02080, MAHDIM_05750, MAHDIM_07850